Results_151006_Anaerobic_0.25_iMM904_NADcorrected_1127_FTHFLm (tlawrence3/Tasmanian-Devil): Sterol Metabolism
Organism: Saccharomyces cerevisiae S288C
15 reactions and 15 genes.
The model file names no subsystems; reactions are grouped by the subsystem or pathway that their identifiers have in BiGG, VMH, KEGG or MetaCyc, so a group may be only a fragment of its pathway.

1. Lanosterol synthase (R_LNSTLS), EC 5.4.99.7
   S Squalene 2 3 epoxide => Lanosterol  (cytosol)
   Genes: ERG7

2. Cytochrome P450 lanosterol 14 alpha demethylase  NAD (R_LNS14DMx)
   2 H + Lanosterol + 3 Nicotinamide adenine dinucleotide reduced + 3 O2 => 4 4 dimethylcholesta 8 14 24 trienol + Formate + 4 H2O + 3 NAD+  (cytosol)
   Genes: (CYB5 and ERG11 and MCR1) or (CBR1 and CYB5 and ERG11)

3. C 14 sterol reductase (R_C14STR)
   4 4 dimethylcholesta 8 14 24 trienol + H + Nicotinamide adenine dinucleotide phosphate reduced => 4 4 dimethylzymosterol + NADP+  (cytosol)
   Genes: ERG24

4. C 4 sterol methyl oxidase  4 4 dimethylzymosterol (R_C4STMO1)
   4 4 dimethylzymosterol + 3 H + 3 Nicotinamide adenine dinucleotide phosphate reduced + 3 O2 => 4 Methylzymosterol intermediate 1 + 4 H2O + 3 NADP+  (cytosol)
   Genes: ERG25

5. C 3 sterol dehydrogenase  4 methylzymosterol (R_C3STDH1), EC 5.3.3.1
   4 Methylzymosterol intermediate 1 + NAD+ => 4 Methylzymosterol intermediate 2 + CO2 + H + Nicotinamide adenine dinucleotide reduced  (cytosol)
   Genes: ERG26

6. C 3 sterol keto reductase  4 methylzymosterol (R_C3STKR1), EC 1.1.1.270
   4 Methylzymosterol intermediate 2 + H + Nicotinamide adenine dinucleotide phosphate reduced => 4_methylzymosterol + NADP+  (cytosol)
   Genes: ERG27

7. C 4 sterol methyl oxidase  4 methylzymosterol (R_C4STMO2)
   4_methylzymosterol + 3 H + 3 Nicotinamide adenine dinucleotide phosphate reduced + 3 O2 => 4 H2O + 3 NADP+ + zymosterol intermediate 1  (cytosol)
   Genes: ERG25

8. C 3 sterol dehydrogenase  zymosterol (R_C3STDH2), EC 5.3.3.1
   NAD+ + zymosterol intermediate 1 => CO2 + H + Nicotinamide adenine dinucleotide reduced + zymosterol intermediate 2  (cytosol)
   Genes: ERG26

9. C 3 sterol keto reductase  zymosterol (R_C3STKR2)
   H + Nicotinamide adenine dinucleotide phosphate reduced + zymosterol intermediate 2 => NADP+ + zymosterol  (cytosol)
   Genes: ERG27

10. Cholestenol delta isomerase  lumped reaction (R_CHLSTI), EC 5.3.3.5
   S Adenosyl L methionine + O2 + zymosterol => S Adenosyl L homocysteine + Ergosta 5 7 22 24 28 tetraen 3beta ol + 2 H2O + H  (cytosol)

11. S adenosyl methionine delta 24 sterol c methyltransferase (R_SAM24MT), EC 2.1.1.41
   S Adenosyl L methionine + zymosterol => S Adenosyl L homocysteine + fecosterol + H  (cytosol)
   Genes: ERG6

12. C 8 sterol isomerase (R_C8STI)
   fecosterol => episterol  (cytosol)
   Genes: ERG2

13. C 5 sterol desaturase (R_C5STDS)
   episterol + H + Nicotinamide adenine dinucleotide phosphate reduced + O2 => ergosta 5 7 24 28 trienol + 2 H2O + NADP+  (cytosol)
   Genes: ERG3

14. C 22 sterol desaturase  NADP (R_C22STDS)
   ergosta 5 7 24 28 trienol + H + Nicotinamide adenine dinucleotide phosphate reduced + O2 => Ergosta 5 7 22 24 28 tetraen 3beta ol + 2 H2O + NADP+  (cytosol)
   Genes: ERG5 and NCP1

15. Squalene synthase (R_SQLS), EC 2.5.1.21
   2 Farnesyl_diphosphate + H + Nicotinamide adenine dinucleotide phosphate reduced => NADP+ + 2 Diphosphate + Squalene  (cytosol)
   Genes: ERG9

Genes: ERG24, ERG5, NCP1, ERG26, ERG27, ERG25, ERG3, ERG2, CYB5, ERG11, MCR1, CBR1, ERG7, ERG6, ERG9